One subsystem of AGORA2 Vibrio mimicus MB 451, a genome-scale metabolic model of Vibrio mimicus MB 451, version 2.01: 3 reactions and 4 genes.

- 4-Aminobutanal + H2O + NAD+ => 4-Aminobutanoate + 2 H+ + NADH in the cytosol. Aminobutyraldehyde Dehydrogenase (EC 1.2.1.-, 1.2.1.19, 1.2.1.3), encoded by (g.2920.peg.844 or g.2920.peg.2573) or (g.2920.peg.3322 or g.2920.peg.3776). Rhea 19108; KEGG R02549; MetaNetX MNXR95191.
- 4-Aminobutanal + H2O + NADP+ <=> 4-Aminobutanoate + 2 H+ + NADPH in the cytosol. 4-Aminobutyraldehyde:nad[c]+ oxidoreductase (EC 1.2.1.3), encoded by g.2920.peg.2573 or g.2920.peg.844. MetaNetX MNXR14923.
- beta-Aminopropion aldehyde + H2O + NAD+ => beta-alanine + 2 H+ + NADH in the cytosol. Beta-Aminopropion Aldehyde:NAD+ Oxidoreductase, encoded by g.2920.peg.2573 or g.2920.peg.844. MetaNetX MNXR95891.

Genes: g.2920.peg.844, g.2920.peg.2573, g.2920.peg.3322, g.2920.peg.3776

Subsystem: Beta-alanine metabolism